Model Exported from COBRA Toolbox (hongzhonglu/yeast_GEM_multi_omics_analysis): Butanoate metabolism
Organism: Saccharomyces cerevisiae S288C
6 reactions and 5 genes.

- (R,R)-2,3-butanediol + NAD <-> (R)-acetoin + H+ + NADH in the cytoplasm. (R,R)-butanediol dehydrogenase, encoded by BDH1 [YAL060W].
- 2 acetaldehyde -> (R)-acetoin in the cytoplasm. acetaldehyde condensation, encoded by PDC6 [YGR087C] or PDC1 [YLR044C] or PDC5 [YLR134W].
- H+ + NADH + diacetyl -> (R)-acetoin + NAD in the cytoplasm. (R)-Acetoin:NAD+ oxidoreductase, encoded by BDH2 [YAL061W]. added after new annotation (PR #142) | rxnDirection curated (PR #227)
- NAD + (R)-acetoin <-> H+ + diacetyl + NADH in the cytoplasm. Probable diacetyl reductase [(R)-acetoin forming] 2 (EC 1.1.1.303), encoded by BDH2 [YAL061W]. added after new annotation (PR #142)
- ATP + CoA + acetoacetate -> acetoacetyl-CoA + AMP + diphosphate in the cytoplasm. Acetoacetate:CoA ligase (AMP-forming), no gene assigned.
- NAD + meso-2,3-butanediol <-> H+ + NADH + acetoin in the cytoplasm. meso-2,3-butanediol dehydrogenase, encoded by BDH2 [YAL061W] or BDH1 [YAL060W]. New rxns from databases curation (PR #304)

Genes: BDH1, PDC6, PDC1, PDC5, BDH2